One subsystem of AGORA2 Enterococcus faecium TX0133B, a genome-scale metabolic model of Enterococcus faecium TX0133B, version 2.01: 4 reactions and 10 genes.

1. Malonate decarboxylase, EC 4.1.1.89
   Malonate + proton → Acetate + Carbon dioxide  (cytosol)
   Genes: unknown gene and HMPREF9526_RS03045 and HMPREF9526_RS03050 and unknown genes and HMPREF9526_RS03055 and HMPREF9526_RS03040

2. Trimetaphosphate hydrolase
   Water + Trimetaphosphate ⇌ proton + triphosphate(5-)  (cytosol)
   Genes: E6A31_RS12765

3. triphosphoribosyl-dephospho-CoA synthase
   ATP + Dephospho-CoA + proton ⇌ Adenine + 2-(5-triphosphoribosyl)-3-dephospho-CoA  (cytosol)
   Genes: WP_002289038.1 or upp or HMPREF9526_RS03140 or HMPREF9526_RS04855

4. Peptide-methionine thioredoxin-disulfide S-oxidoreductase
   Water + Peptide-L-methionine + Oxidized thioredoxin ⇌ Peptide-L-methionine (R)-S-oxide + Reduced thioredoxin  (cytosol)
   Genes: HMPREF9526_RS02570

Genes: HMPREF9526_RS03045, HMPREF9526_RS03050, HMPREF9526_RS03055, HMPREF9526_RS03040, E6A31_RS12765, WP_002289038.1, upp, HMPREF9526_RS03140, HMPREF9526_RS04855, HMPREF9526_RS02570

Subsystem: Others